One subsystem of AGORA 1.03 Rhodococcus equi ATCC 33707, a genome-scale metabolic model of Rhodococcus equi ATCC 33707: 23 reactions and 31 genes.

- Citrate <-> Isocitrate in the cytosol. Aconitase (EC 4.2.1.3), encoded by 525370.3.peg.4081.
- cis-Aconitate + H2O <-> Isocitrate in the cytosol. aconitase (half-reaction B, Isocitrate hydro-lyase) (EC 4.2.1.3), encoded by g.26854.CDS.4417.
- Isocitrate + NADP+ -> 2-Oxoglutarate + CO2 + NADPH in the cytosol. Isocitrate Dehydrogenase (NADP), encoded by 525370.3.peg.2997.
- 2-Oxoglutarate + H+ + Thiamine diphosphate -> 3-Carboxy-1-hydroxypropyl-ThPP + CO2 in the cytosol. 2-oxoglutarate dehydrogenase, encoded by g.26854.CDS.3916.
- 3-Carboxy-1-hydroxypropyl-ThPP + lipoamide <-> S-Succinyldihydrolipoamide + Thiamine diphosphate in the cytosol. 3-Carboxy-1-hydroxypropyl-ThPP:lipoamide, encoded by g.26854.CDS.3916.
- Isocitrate -> glyoxylate + Succinate in the cytosol. Isocitrate lyase (EC 4.1.3.1), encoded by 525370.3.peg.1465.
- FAD + Succinate <-> FADH2 + Fumarate in the cytosol. succinate dehydrogenase (EC 1.3.5.1), encoded by ((g.26854.CDS.3035)) or ((g.26854.CDS.3877)) or ((g.26854.CDS.1060 or g.26854.CDS.3607) and (g.26854.CDS.1162 or g.26854.CDS.3686)) or ((g.26854.CDS.3180 or g.26854.CDS.735 or g.26854.CDS.4290)).
- Fumarate + Menaquinol 8 -> Menaquinone 8 + Succinate in the cytosol. fumarate reductase, encoded by (525370.3.peg.1869 and 525370.3.peg.1870 and 525370.3.peg.1871) or (525370.3.peg.3005 and 525370.3.peg.3006 and 525370.3.peg.3007 and 525370.3.peg.3008).
- (S)-malate(2-) + Menaquinone 8 -> Menaquinol 8 + Oxaloacetate in the cytosol. Malate dehydrogenase (menaquinone 8 as acceptor), encoded by 525370.3.peg.868.
- (S)-malate(2-) + NAD+ <-> H+ + NADH + Oxaloacetate in the cytosol. Malate Dehydrogenase (EC 1.1.1.299, 1.1.1.37), encoded by 525370.3.peg.78.
- ITP(3-) + Oxaloacetate -> CO2 + IDP(3-) + Phosphoenolpyruvate in the cytosol. ITP oxaloacetate carboxy lyase adding ITP phosphoenolpyruvate forming, irreversible, encoded by g.26854.CDS.763.
- Citrate + CoA + H+ <-> Acetyl-CoA + H2O + Oxaloacetate in the cytosol. Oxaloacetate synthase, reversible, encoded by 525370.3.peg.1986 or 525370.3.peg.1990.
- Menaquinone 8 + Succinate -> Fumarate + Menaquinol 8 in the cytosol. succinate dehydrogenase (irreversible) (menaquinone8), encoded by (525370.3.peg.1869 and 525370.3.peg.1870 and 525370.3.peg.1871) or (525370.3.peg.3005 and 525370.3.peg.3006 and 525370.3.peg.3007 and 525370.3.peg.3008).
- 2-Demethylmenaquinol 8 + Fumarate -> 2-Demethylmenaquinone 8 + Succinate in the cytosol. fumarate reductase (EC 1.3.99.1), encoded by (525370.3.peg.1869 and 525370.3.peg.1870 and 525370.3.peg.1871) or (525370.3.peg.3005 and 525370.3.peg.3006 and 525370.3.peg.3007 and 525370.3.peg.3008).
- Ubiquinone-8 + Succinate -> Fumarate + Ubiquinol-8 in the cytosol. succinate dehydrogenase (irreversible), encoded by (525370.3.peg.1869 and 525370.3.peg.1870 and 525370.3.peg.1871) or (525370.3.peg.3005 and 525370.3.peg.3006 and 525370.3.peg.3007 and 525370.3.peg.3008).
- Fumarate + Ubiquinol-8 -> Ubiquinone-8 + Succinate in the cytosol. fumarate reductase, no gene assigned.
- ATP + CoA + Succinate <-> ADP + phosphate + Succinyl-CoA in the cytosol. succinyl-CoA synthetase (ADP-forming) (EC 6.2.1.5), encoded by 525370.3.peg.3761 or 525370.3.peg.3762.
- dihydrolipoamide + Succinyl-CoA -> S-Succinyldihydrolipoamide + CoA in the cytosol. succinyl-CoA:enzyme N6-(dihydrolipoyl)lysine S-succinyltransferase, irreversible, encoded by g.26854.CDS.3916.
- Fumarate + H2O <-> (S)-malate(2-) in the cytosol. Fumarase (EC 4.2.1.2), encoded by 525370.3.peg.3920 or 525370.3.peg.3963.
- FAD + (S)-malate(2-) -> FADH2 + Oxaloacetate in the cytosol. (S)-Malate:FAD oxidoreductase, irreversible, encoded by g.26854.CDS.64.
- (S)-malate(2-) + Ubiquinone-8 -> Oxaloacetate + Ubiquinol-8 in the cytosol. Malate dehydrogenase (ubiquinone 8 as acceptor), encoded by 525370.3.peg.868.
- Citrate <-> cis-Aconitate + H2O in the cytosol. aconitase (half-reaction A, Citrate hydro-lyase) (EC 4.2.1.3), encoded by g.26854.CDS.4417.
- FADH2 + Ubiquinone-8 <-> FAD + Ubiquinol-8 in the cytosol. succinate dehyrdogenase, encoded by ((g.26854.CDS.3607 or g.26854.CDS.1060) and (g.26854.CDS.1162 or g.26854.CDS.3686)) or ((g.26854.CDS.3035)) or ((g.26854.CDS.3877)).

Genes: g.26854.CDS.3916, 525370.3.peg.4081, g.26854.CDS.4417, 525370.3.peg.1869, 525370.3.peg.1870, 525370.3.peg.1871, 525370.3.peg.3005, 525370.3.peg.3006, 525370.3.peg.3007, 525370.3.peg.3008, 525370.3.peg.3920, 525370.3.peg.3963, 525370.3.peg.2997, 525370.3.peg.1465, g.26854.CDS.64, 525370.3.peg.78, 525370.3.peg.868, g.26854.CDS.763, 525370.3.peg.1986, 525370.3.peg.1990, g.26854.CDS.3035, g.26854.CDS.3877, g.26854.CDS.1060, g.26854.CDS.3607, g.26854.CDS.1162, g.26854.CDS.3686, g.26854.CDS.3180, g.26854.CDS.735, g.26854.CDS.4290, 525370.3.peg.3761, 525370.3.peg.3762

Subsystem: Citric acid cycle